A KEGG organism pathway
Organism: Chryseobacterium sp. KCF3-3 (Prokaryotes > Bacteria > Bacteroidota > Chryseobacterium)
Projected from a reference pathway through KEGG orthologs, so not all of it need apply to this organism.
Only part of this genome's gene assignments is listed here.

Genes:
* mraY (KCF3NO3_14890): phospho-N-acetylmuramoyl-pentapeptide-transferase [K01000; EC 2.7.8.13]
* KCF3NO3_15850: bifunctional UDP-N-acetylmuramoyl-tripeptide:D-alanyl-D-alanine ligase/alanine racemase [K01798; EC 5.1.1.1, 6.3.2.10]
* murG (KCF3NO3_14920): UDP-N-acetylglucosamine--N-acetylmuramyl-(pentapeptide) pyrophosphoryl-undecaprenol N-acetylglucosamine transferase [K02563; EC 2.4.1.227]

This pathway is Vancomycin resistance - Chryseobacterium sp. KCF3-3.
KEGG pathway chrk01502
Class: Human Diseases > Drug resistance: antimicrobial
